De Novo Triacylglycerol Biosynthesis TG(i-21:0/a-17:0/i-13:0) (SMP0104104, PW105144)

Organism: Mus musculus
Category: Metabolic

Summary
A triglyceride (TG, triacylglycerol, TAG, or triacylglyceride) is an ester derived from glycerol and three fatty acids. Triglycerides are the main constituents of body fat in humans and other animals, as well as vegetable fat. They are also present in the blood to enable the bidirectional transference of adipose fat and blood glucose from the liver, and are a major component of human skin oils (Wikipedia). De novo biosynthesis of triglycerides is also known as the phosphatidic acid pathway, and it is mainly associated with the liver and adipose tissue. All membrane-localized enzymes are coloured dark green in the image. First, dihydroxyacetone phosphate (or glycerone phosphate) from glycolysis is used by the cytosolic enzyme glycerol-3-phosphate dehydrogenase [NAD(+)] to synthesize sn-glycerol 3-phosphate. Second, the mitochondrial outer membrane enzyme glycerol-3-phosphate acyltransferase esterifies an acyl-group to the sn-1 position of sn-glycerol 3-phosphate to form 1-acyl-sn-glycerol 3-phosphate (lysophosphatidic acid or LPA). The next three steps are localized to the endoplasmic reticulum membrane. The enzyme 1-acyl-sn-glycerol-3-phosphate acyltransferase converts LPA into phosphatidic acid (1,2-diacyl-sn-glycerol 3-phosphate) by esterifying an acyl-group to the sn-2 position of the glycerol backbone. Next, magnesium-dependent phosphatidate phosphatase catalyzes the conversion of phosphatidic acid into diacylglycerol. Last, the enzyme diacylglycerol O-acyltransferase synthesizes triacylglycerol from diacylglycerol and a fatty acyl-CoA.

Steps
1. NADH + Dihydroxyacetone phosphate + Hydrogen Ion => NAD + Glycerol 3-phosphate; enzyme: Glycerol-3-phosphate dehydrogenase [NAD(+)], cytoplasmic (Gpd1)
2. Isoheneicosanoyl-CoA + Glycerol 3-phosphate => Coenzyme A + LPA(i-21:0/0:0); enzyme: Glycerol-3-phosphate acyltransferase 1, mitochondrial (Gpam)
3. Transport: LPA(i-21:0/0:0) [Mitochondrial Outer Membrane] => LPA(i-21:0/0:0) [Endoplasmic Reticulum Membrane]
4. Anteisoheptadecanoyl-CoA + LPA(i-21:0/0:0) => Coenzyme A + PA(i-21:0/a-17:0); enzyme: 1-acyl-sn-glycerol-3-phosphate acyltransferase beta (Agpat2)
5. Water + PA(i-21:0/a-17:0) => DG(i-21:0/a-17:0/0:0) + Phosphate; enzyme: Phosphatidate phosphatase LPIN1 (Lpin1)
6. DG(i-21:0/a-17:0/0:0) + Isotridecanoyl-CoA => Coenzyme A + TG(i-21:0/a-17:0/i-13:0); enzyme: Diacylglycerol O-acyltransferase 1 (Dgat1)

Linked pathways
Glycolysis via Dihydroxyacetone phosphate

Proteins
Diacylglycerol O-acyltransferase 1 (Dgat1, Q9Z2A7); Glycerol-3-phosphate acyltransferase 1, mitochondrial (Gpam, Q61586); Phosphatidate phosphatase LPIN1 (Lpin1, Q91ZP3); 1-acyl-sn-glycerol-3-phosphate acyltransferase beta (Agpat2, Q8K3K7); Glycerol-3-phosphate dehydrogenase [NAD(+)], cytoplasmic (Gpd1, P13707)

Metabolites
Anteisoheptadecanoyl-CoA; Coenzyme A; DG(i-21:0/a-17:0/0:0); Dihydroxyacetone phosphate; Glycerol 3-phosphate; Hydrogen Ion; Isoheneicosanoyl-CoA; Isotridecanoyl-CoA; LPA(i-21:0/0:0); NAD; NADH; PA(i-21:0/a-17:0); Phosphate; TG(i-21:0/a-17:0/i-13:0); Water